glycolysis in Arabidopsis thaliana
Subsystem of Model Exported from COBRA Toolbox (ankueken/concordant_complexes), a genome-scale metabolic model of Arabidopsis thaliana. It holds 8 reactions and 11 genes.

reaction | equation | compartment | EC | gene rule | PMID
GAP dehydrogenase | Glyceraldehyde 3-phosphate + H2O, water + NADP+ -> H+, proton + 3-Phosphoglycerate + NADPH | cytoplasm | 1.2.1.9 | gp_G@_TWO__G__TWO____FOUR____TWO____SEVEN____ZERO__ | -
Pyr kinase | ADP + H+, proton + Phosphoenolpyruvate -> ATP + Pyruvate | cytoplasm | 2.7.1.40 | - | -
6-Phosphofructokinase | ATP + Fructose 6-phosphate -> ADP + H+, proton + Fructose 1,6-bisphosphate | cytoplasm | 2.7.1.11 | gp_G@_FOUR__G__TWO____NINE____TWO____TWO____ZERO__ or gp_G@_FIVE__G__FOUR____SEVEN____EIGHT____ONE____ZERO__ or gp_G@_FOUR__G__TWO____SIX____TWO____SEVEN____ZERO__ or gp_G@_FOUR__G__THREE____TWO____EIGHT____FOUR____ZERO__ or gp_G@_FIVE__G__FIVE____SIX____SIX____THREE____ZERO__ | -
6-Phosphofructokinase | ATP + Fructose 6-phosphate -> H+, proton + ADP + Fructose 1,6-bisphosphate | unknownCompartment2 | 2.7.1.11 | gp_G@_FIVE__G__SIX____ONE____FIVE____EIGHT____ZERO__ or gp_G@_TWO__G__TWO____TWO____FOUR____EIGHT____ZERO__ | -
GAP dehydrogenase | Orthophosphate + Glyceraldehyde 3-phosphate + NAD+ <-> H+, proton + 3-Phospho-D-glyceroyl phosphate + NADH | unknownCompartment2 | 1.2.1.12 | - | -
Pyr kinase | H+, proton + ADP + Phosphoenolpyruvate -> ATP + Pyruvate | unknownCompartment2 | 2.7.1.40 | - | -
PGA mutase | 3-Phosphoglycerate <-> 2-Phosphoglycerate | unknownCompartment2 | 5.4.2.1 | gp_G@_ONE__G__TWO____TWO____ONE____SEVEN____ZERO__ or gp_G@_ONE__G__SEVEN____EIGHT____ZERO____FIVE____ZERO__ or gp_G@_ONE__G__ZERO____NINE____SEVEN____EIGHT____ZERO__ | -
Enolase | 2-Phosphoglycerate <-> H2O, water + Phosphoenolpyruvate | unknownCompartment2 | 4.2.1.11 | - | -